A KEGG organism pathway
Organism: Vibrio sp. NTOU-M3 (Prokaryotes > Bacteria > other Gammaproteobacteria > Vibrio)
Projected from a reference pathway through KEGG orthologs, so not all of it need apply to this organism.
Only part of this genome's gene assignments is listed here.

Reaction sequence 1:
Step 1: Pyruvate + Thiamin diphosphate => 2-(alpha-Hydroxyethyl)thiamine diphosphate. Pyruvate + Thiamin diphosphate <=> 2-(alpha-Hydroxyethyl)thiamine diphosphate + CO2 (R00014, EC 1.2.4.1). Catalysed by pyruvate dehydrogenase E1 component: aceE (AB2S62_12190).
Step 2: 2-(alpha-Hydroxyethyl)thiamine diphosphate + Enzyme N6-(lipoyl)lysine <=> [Dihydrolipoyllysine-residue acetyltransferase] S-acetyldihydrolipoyllysine + Thiamin diphosphate (R03270, EC 1.2.4.1). Catalysed by pyruvate dehydrogenase E1 component: aceE.
Step 3: [Dihydrolipoyllysine-residue acetyltransferase] S-acetyldihydrolipoyllysine <=> Acetyl-CoA + Enzyme N6-(dihydrolipoyl)lysine. Acetyl-CoA + Enzyme N6-(dihydrolipoyl)lysine <=> CoA + [Dihydrolipoyllysine-residue acetyltransferase] S-acetyldihydrolipoyllysine (R02569, EC 2.3.1.12). Catalysed by pyruvate dehydrogenase E2 component (dihydrolipoyllysine-residue acetyltransferase): aceF (AB2S62_12185).
Alternative to steps 1-3: Pyruvate => Acetyl-CoA. Pyruvate + CoA + NAD+ <=> Acetyl-CoA + CO2 + NADH + H+ (R00209, EC 1.2.1.104). Catalysed by pyruvate dehydrogenase E1 component: aceE; dihydrolipoyl dehydrogenase: AB2S62_01045, lpdA (AB2S62_12180); pyruvate dehydrogenase E2 component (dihydrolipoyllysine-residue acetyltransferase): aceF.
Step 4: Enzyme N6-(dihydrolipoyl)lysine <=> Enzyme N6-(lipoyl)lysine. Enzyme N6-(dihydrolipoyl)lysine + NAD+ <=> Enzyme N6-(lipoyl)lysine + NADH + H+ (R07618, EC 1.8.1.4). Catalysed by dihydrolipoyl dehydrogenase: AB2S62_01045, lpdA.

Reaction sequence 2:
Step 1: Acetyl-CoA <=> Acetyl phosphate. Acetyl-CoA + Orthophosphate <=> CoA + Acetyl phosphate (R00230, EC 2.3.1.8). Catalysed by phosphate acetyltransferase: pta (AB2S62_05335).
Step 2: Acetyl phosphate <=> Acetate. ATP + Acetate <=> ADP + Acetyl phosphate (R00315, EC 2.7.2.1). Catalysed by acetate kinase: AB2S62_05340, AB2S62_15880.

Reaction sequence 3:
Step 1: Phosphoenolpyruvate + CO2 => Oxaloacetate. Orthophosphate + Oxaloacetate <=> H2O + Phosphoenolpyruvate + CO2 (R00345, EC 4.1.1.31). Catalysed by phosphoenolpyruvate carboxylase: ppc (AB2S62_01010).
Step 2: Oxaloacetate <=> (S)-Malate. (S)-Malate + NAD+ <=> Oxaloacetate + NADH + H+ (R00342, EC 1.1.1.37). Catalysed by malate dehydrogenase: mdh (AB2S62_01910).

Further reactions:
Pyruvate <=> Phosphoenolpyruvate. ATP + Pyruvate + H2O <=> AMP + Phosphoenolpyruvate + Orthophosphate (R00199, EC 2.7.9.2). Catalysed by pyruvate, water dikinase: ppsA (AB2S62_06805), AB2S62_07800.
Phosphoenolpyruvate => Pyruvate. ATP + Pyruvate <=> ADP + Phosphoenolpyruvate (R00200, EC 2.7.1.40). Catalysed by pyruvate kinase: pyk (AB2S62_04995), pykF (AB2S62_12580).
Acetyl phosphate => Acetate. Acetyl phosphate + H2O <=> Acetate + Orthophosphate (R00317, EC 3.6.1.7). Catalysed by acylphosphatase: yccX (AB2S62_07850).
Acetyl-CoA + Formate <=> Pyruvate. Acetyl-CoA + Formate <=> CoA + Pyruvate (R00212, EC 2.3.1.54). Catalysed by formate C-acetyltransferase: pflB (AB2S62_09230).
Acetate <=> Acetyl adenylate. ATP + Acetate <=> Diphosphate + Acetyl adenylate (R00316, EC 6.2.1.1). Catalysed by acetyl-CoA synthetase: acs (AB2S62_13480).
Acetyl adenylate <=> Acetyl-CoA. Acetyl adenylate + CoA <=> AMP + Acetyl-CoA (R00236, EC 6.2.1.1). Catalysed by acetyl-CoA synthetase: acs.
Acetyl-CoA => Acetoacetyl-CoA. 2 Acetyl-CoA <=> CoA + Acetoacetyl-CoA (R00238, EC 2.3.1.9). Catalysed by acetyl-CoA C-acetyltransferase: AB2S62_15800, AB2S62_21390.
Acetyl-CoA => (S)-Malate. (S)-Malate + CoA <=> Acetyl-CoA + H2O + Glyoxylate (R00472, EC 2.3.3.9). Catalysed by malate synthase: aceB (AB2S62_11360).
(S)-Malate <=> Pyruvate. (S)-Malate + NAD+ <=> Pyruvate + CO2 + NADH + H+ (R00214, EC 1.1.1.38). Catalysed by malate dehydrogenase (oxaloacetate-decarboxylating): AB2S62_08890.
Acetyl-CoA => Malonyl-CoA. ATP + Acetyl-CoA + HCO3- <=> ADP + Orthophosphate + Malonyl-CoA (R00742, EC 6.4.1.2). Catalysed by acetyl-CoA carboxylase, biotin carboxylase subunit: accC (AB2S62_13495); acetyl-CoA carboxylase carboxyl transferase subunit alpha: accA (AB2S62_03380); acetyl-CoA carboxylase carboxyl transferase subunit beta: accD (AB2S62_10045); acetyl-CoA carboxylase biotin carboxyl carrier protein: accB (AB2S62_13490).
Acetyl-CoA => alpha-Isopropylmalate. alpha-Isopropylmalate + CoA <=> Acetyl-CoA + 3-Methyl-2-oxobutanoic acid + H2O (R01213, EC 2.3.3.13). Catalysed by 2-isopropylmalate synthase: leuA (AB2S62_02280).
(R)-Lactate <=> Pyruvate. (R)-Lactate + NAD+ <=> Pyruvate + NADH + H+ (R00704, EC 1.1.1.28). Catalysed by D-lactate dehydrogenase: AB2S62_15750.
Oxaloacetate <=> Phosphoenolpyruvate. ATP + Oxaloacetate <=> ADP + Phosphoenolpyruvate + CO2 (R00341, EC 4.1.1.49). Catalysed by phosphoenolpyruvate carboxykinase (ATP): pckA (AB2S62_00135).
Phosphoenolpyruvate => Pyruvate. Nucleoside triphosphate + Pyruvate <=> NDP + Phosphoenolpyruvate (R02320, EC 2.7.1.40). Catalysed by pyruvate kinase: pyk, pykF.
Oxaloacetate => Pyruvate. Oxaloacetate + 2 Sodium cation <=> Pyruvate + CO2 + 2 Sodium cation (R12212, EC 7.2.4.2). Catalysed by oxaloacetate decarboxylase (Na+ extruding) subunit alpha: oadA (AB2S62_02135); carboxybiotin decarboxylase: AB2S62_02140.
(S)-Malate <=> Fumarate. (S)-Malate <=> Fumarate + H2O (R01082, EC 4.2.1.2). Catalysed by fumarate hydratase, class I: AB2S62_05670; fumarate hydratase, class II: AB2S62_19040; fumarate hydratase E: AB2S62_05625.
Fumarate => Succinate. Quinone + Succinate <=> Hydroquinone + Fumarate (R02164, EC 1.3.5.1). Catalysed by succinate dehydrogenase flavoprotein subunit: frdA (AB2S62_00970); succinate dehydrogenase iron-sulfur subunit: AB2S62_00965; succinate dehydrogenase subunit C: frdC (AB2S62_00960); succinate dehydrogenase subunit D: frdD (AB2S62_00955).
(S)-Lactate => Pyruvate. (S)-Lactate + 2 Ferricytochrome c <=> Pyruvate + 2 Ferrocytochrome c + 2 H+ (R00196, EC 1.1.2.3). Catalysed by L-lactate dehydrogenase (cytochrome): lldD (AB2S62_20825).
(S)-Lactate <=> Pyruvate. (S)-Lactate + NAD+ <=> Pyruvate + NADH + H+ (R00703, EC 1.1.1.27). Catalysed by L-lactate dehydrogenase: AB2S62_08155.
Acetaldehyde <=> Acetyl-CoA. Acetaldehyde + CoA + NAD+ <=> Acetyl-CoA + NADH + H+ (R00228, EC 1.2.1.10). Catalysed by acetaldehyde dehydrogenase / alcohol dehydrogenase: adhE (AB2S62_04270).
Acetaldehyde <=> Acetate. Acetaldehyde + NADP+ + H2O <=> Acetate + NADPH + H+ (R00711, EC 1.2.1.-). Catalysed by aldehyde dehydrogenase: AB2S62_20590.
Ethanol <=> Acetaldehyde. Ethanol + NAD+ <=> Acetaldehyde + NADH + H+ (R00754, EC 1.1.1.1). Catalysed by S-(hydroxymethyl)glutathione dehydrogenase / alcohol dehydrogenase: AB2S62_19460; acetaldehyde dehydrogenase / alcohol dehydrogenase: adhE; alcohol dehydrogenase: yiaY (AB2S62_20920).
(R)-S-Lactoylglutathione => (R)-Lactate. (R)-S-Lactoylglutathione + H2O <=> Glutathione + (R)-Lactate (R01736, EC 3.1.2.6). Catalysed by hydroxyacylglutathione hydrolase: gloB (AB2S62_03415), AB2S62_05745.
(R)-S-Lactoylglutathione <=> Methylglyoxal. (R)-S-Lactoylglutathione <=> Glutathione + Methylglyoxal (R02530, EC 4.4.1.5). Catalysed by lactoylglutathione lyase: AB2S62_09720, gloA (AB2S62_10620).

This pathway is Pyruvate metabolism - Vibrio sp. NTOU-M3.
KEGG pathway vio00620
Class: Metabolism > Carbohydrate metabolism

Modules complete in this genome:
Phosphate acetyltransferase-acetate kinase pathway, acetyl-CoA => acetate (M00579)
CAM (Crassulacean acid metabolism), dark (M00168)
Pyruvate oxidation, pyruvate => acetyl-CoA (M00307)
